iIS312 (mtefagh/sparseQFCA.jl): Transport
Organism: an organism or community that the file does not name
6 reactions and 3 genes.
The model file names no subsystems; reactions are grouped by the subsystem or pathway that their identifiers have in BiGG, VMH, KEGG or MetaCyc, so a group may be only a fragment of its pathway.

1. L-Glutamine exchange
   L-Glutamine [cytosol] + H+ [cytosol] ⇌ H+ [extracellular space]

2. L-Serine exchange
   H+ [extracellular space] ⇌ H+ [cytosol] + L-Serine [cytosol]

3. Succinate exchange
   H+ [cytosol] + Succinate [cytosol] → H+ [extracellular space]

4. L asparagine reversible transport via proton symport
   8 ATP C10H12N5O13P3 [cytosol] + 0.28841 Dihydroxyacetone phosphate [peroxisome] + 8 H2O [cytosol] + 2 H+ [extracellular space] + 0.28841 H+ [peroxisome] + 0.28841 Nicotinamide adenine dinucleotide - reduced [peroxisome] + 8 L-Proline [extracellular space] + 1 L-Threonine [extracellular space] ⇌ 8 ADP C10H12N5O10P2 [cytosol] + L-Asparagine [cytosol] + 0.28841 Glycerol 3-phosphate [peroxisome] + 10 H+ [cytosol] + 0.28841 Nicotinamide adenine dinucleotide [peroxisome] + 8 Phosphate [cytosol] + 8 L-Proline [cytosol] + 1 L-Threonine [cytosol]
   Genes: TCDM_07435

5. EX_inost_e
   Beta D glucose 6 phosphate C6H11O9P [cytosol] + H2O [cytosol] + H+ [cytosol] ⇌ H+ [extracellular space] + Phosphate [cytosol]
   Genes: TCDM_05171 and TCDM_08270

6. L-proline transport via ABC system
   ATP C10H12N5O13P3 [cytosol] + H2O [cytosol] + L-Proline [extracellular space] → ADP C10H12N5O10P2 [cytosol] + H+ [cytosol] + Phosphate [cytosol] + L-Proline [cytosol]

Genes: TCDM_07435, TCDM_05171, TCDM_08270